One subsystem of Arthrobacter_CORRECTED (javiersolerasanchez/TFG_MicrobialCommunity), a genome-scale metabolic model of an organism or community that the file does not name: 7 reactions.
The model file names no subsystems; reactions are grouped by the subsystem or pathway that their identifiers have in BiGG, VMH, KEGG or MetaCyc, so a group may be only a fragment of its pathway.

1. Reaction Added from: gene association: original name:Trichloroethanol:NAD+ oxidoreductase added from:Arthrobacter_aurescens_TC1_SEED_model, EC 1.1.1.1
   NADH [cytosol_0] + H+ [cytosol_0] + Chloral hydrate [cytosol] → H2O [cytosol_0] + NAD [cytosol_0] + Trichloroethanol [cytosol]

2. Reaction Added from: gene association: original name:bromobenzene-2,3-oxide hydrolase added from:Arthrobacter_aurescens_TC1_SEED_model, EC 3.3.2.9
   H2O [cytosol_0] + Bromobenzene-2,3-oxide [cytosol] → Bromobenzene-2,3-dihydrodiol [cytosol]

3. Reaction Added from: gene association: original name:bromobenzene-3,4-oxide hydrolase added from:Arthrobacter_aurescens_TC1_SEED_model, EC 3.3.2.9
   H2O [cytosol_0] + Bromobenzene-3,4-oxide [cytosol] → Bromobenzene-3,4-dihydrodiol [cytosol]

4. Reaction Added from: gene association: original name:benzo[a]pyrene-7,8-oxide hydrolase added from:Arthrobacter_aurescens_TC1_SEED_model, EC 3.3.2.9
   H2O [cytosol_0] + Benzo[a]pyrene-7,8-oxide [cytosol] → Benzo[a]pyrene-7,8-diol [cytosol]

5. Reaction Added from: gene association: original name:1-nitronaphthalene-5,6-oxide hydrolase added from:Arthrobacter_aurescens_TC1_SEED_model, EC 3.3.2.9
   H2O [cytosol_0] + 1-Nitronaphthalene-5,6-oxide [cytosol] → 1,2-Dihydro-5-nitro-1,2-naphthalenediol [cytosol]

6. Reaction Added from: gene association: original name:(1S,2R)-naphthalene 1,2-oxide hydrolase added from:Arthrobacter_aurescens_TC1_SEED_model, EC 3.3.2.9
   H2O [cytosol_0] + (1S,2R)-Naphthalene epoxide [cytosol] → 1,2-Dihydronaphthalene-1,2-diol [cytosol]

7. Reaction Added from: gene association: original name:(1R,2S)-naphthalene 1,2-oxide hydrolase added from:Arthrobacter_aurescens_TC1_SEED_model, EC 3.3.2.9
   H2O [cytosol_0] + (1R,2S)-Naphthalene epoxide [cytosol] → 1,2-Dihydronaphthalene-1,2-diol [cytosol]

Subsystem: Metabolism of xenobiotics by cytochrome P450